One subsystem of bin_219 (David-Lee86/min-com-choc), a genome-scale metabolic model of an organism or community that the file does not name: 4 reactions and 2 genes.

1. D-sorbitol dehydrogenase (acceptor)
   D-sorbitol + an oxidized electron carrier -> keto-L-sorbose + a reduced two electron carrier  (cytosol)
   Genes: (bin_219_contig26_25386_25946_-) or (bin_219_contig26_22420_25365_-)

2. L-sorbose 1-dehydrogenase
   keto-L-sorbose + an oxidized electron carrier -> L-sorbosone + a reduced two electron carrier  (cytosol)

3. RXN-8779
   L-sorbosone -> L-sorbosone 2,6-lactone  (cytosol)

4. RXN-9069
   L-sorbosone 2,6-lactone + H2O + NAD+ -> 2-keto-L-gulonate + NADH + 2 H+  (cytosol)

Genes: bin_219_contig26_25386_25946_-, bin_219_contig26_22420_25365_-

Subsystem: 2-keto-L-gulonate biosynthesis